unknown_taxon_SEED_model (freiburgermsu/CommScores): Alanine, aspartate and glutamate metabolism
Organism: an organism or community that the file does not name
20 reactions and 124 genes.
The model file names no subsystems; reactions are grouped by the subsystem or pathway that their identifiers have in BiGG, VMH, KEGG or MetaCyc, so a group may be only a fragment of its pathway.

1. Carbon dioxide ammonia ligase ADP forming carbamate phosphorylating, EC 6.3.4.16, 6.3.4.16-
   H2O + 2 ATP + CO2 + NH3 -> 2 ADP + Phosphate + 3 H+ + Carbamoylphosphate  (cytosol)
   Genes: PAr_S19_assembly.RAST.CDS.659 or PAr_S19_assembly.RAST.CDS.659_mRNA

2. S 1 pyrroline 5 carboxylate NADP plus oxidoreductase, EC 1.5.1.12
   2 H2O + NADP + 1-Pyrroline-5-carboxylate <-> NADPH + L-Glutamate + H+  (cytosol)
   Genes: PAr_S19_assembly.RAST.CDS.4176

3. L-Alanine:2-oxoglutarate aminotransferase, EC 2.6.1.2
   2-Oxoglutarate + L-Alanine <-> Pyruvate + L-Glutamate  (cytosol)
   Genes: (PAr_S19_assembly.RAST.CDS.2609 or PAr_S19_assembly.RAST.CDS.2609_mRNA) or (PAr_S19_assembly.RAST.CDS.3473 or PAr_S19_assembly.RAST.CDS.3473_mRNA)

4. L glutamine D fructose 6 phosphate isomerase deaminating, EC 2.6.1.16
   L-Glutamine + D-fructose-6-phosphate <-> L-Glutamate + D-Glucosamine phosphate  (cytosol)
   Genes: PAr_S19_assembly.RAST.CDS.1148 or PAr_S19_assembly.RAST.CDS.1148_mRNA

5. L-Glutamate:NAD+ oxidoreductase (deaminating), EC 1.4.1.2, 1.4.1.3, 1.4.1.4
   H2O + NAD + L-Glutamate <-> NADH + NH3 + 2-Oxoglutarate + H+  (cytosol)
   Genes: PAr_S19_assembly.RAST.CDS.5352

6. 4-Aminobutanoate:2-oxoglutarate aminotransferase, EC 2.6.1.19
   2-Oxoglutarate + GABA <-> L-Glutamate + 4-Oxobutanoate  (cytosol)
   Genes: PAr_S19_assembly.RAST.CDS.1990 or PAr_S19_assembly.RAST.CDS.1990_mRNA or PAr_S19_assembly.RAST.CDS.2978 or PAr_S19_assembly.RAST.CDS.897 or PAr_S19_assembly.RAST.CDS.897_mRNA

7. L-Glutamate:ammonia ligase (ADP-forming), EC 6.3.1.2
   ATP + NH3 + L-Glutamate -> ADP + Phosphate + L-Glutamine + H+  (cytosol)
   Genes: (PAr_S19_assembly.RAST.CDS.2827 or PAr_S19_assembly.RAST.CDS.2827_mRNA) or (PAr_S19_assembly.RAST.CDS.1457 or PAr_S19_assembly.RAST.CDS.1457_mRNA or PAr_S19_assembly.RAST.CDS.1459 or PAr_S19_assembly.RAST.CDS.1459_mRNA or PAr_S19_assembly.RAST.CDS.2686 or PAr_S19_assembly.RAST.CDS.2686_mRNA or PAr_S19_assembly.RAST.CDS.3251 or PAr_S19_assembly.RAST.CDS.3251_mRNA or PAr_S19_assembly.RAST.CDS.375 or PAr_S19_assembly.RAST.CDS.375_mRNA or PAr_S19_assembly.RAST.CDS.4989 or PAr_S19_assembly.RAST.CDS.4989_mRNA or PAr_S19_assembly.RAST.CDS.5714 or PAr_S19_assembly.RAST.CDS.5714_mRNA or PAr_S19_assembly.RAST.CDS.6153 or PAr_S19_assembly.RAST.CDS.6153_mRNA) or (PAr_S19_assembly.RAST.CDS.6463 or PAr_S19_assembly.RAST.CDS.6463_mRNA)

8. L-aspartate:L-glutamine amido-ligase (AMP-forming), EC 6.3.5.4
   H2O + ATP + L-Aspartate + L-Glutamine -> PPi + AMP + L-Glutamate + 2 H+ + L-Asparagine  (cytosol)
   Genes: PAr_S19_assembly.RAST.CDS.3366 or PAr_S19_assembly.RAST.CDS.3366_mRNA

9. L-Glutamate:NADP+ oxidoreductase (deaminating), EC 1.4.1.3, 1.4.1.4
   H2O + NADP + L-Glutamate <-> NADPH + NH3 + 2-Oxoglutarate + H+  (cytosol)
   Genes: (PAr_S19_assembly.RAST.CDS.2758 or PAr_S19_assembly.RAST.CDS.2758_mRNA) or (PAr_S19_assembly.RAST.CDS.1177 or PAr_S19_assembly.RAST.CDS.1177_mRNA or PAr_S19_assembly.RAST.CDS.2759 or PAr_S19_assembly.RAST.CDS.2759_mRNA or PAr_S19_assembly.RAST.CDS.3448 or PAr_S19_assembly.RAST.CDS.3448_mRNA or PAr_S19_assembly.RAST.CDS.3746 or PAr_S19_assembly.RAST.CDS.3746_mRNA or PAr_S19_assembly.RAST.CDS.4013 or PAr_S19_assembly.RAST.CDS.4013_mRNA or PAr_S19_assembly.RAST.CDS.4699 or PAr_S19_assembly.RAST.CDS.4699_mRNA or PAr_S19_assembly.RAST.CDS.532 or PAr_S19_assembly.RAST.CDS.532_mRNA or PAr_S19_assembly.RAST.CDS.551 or PAr_S19_assembly.RAST.CDS.551_mRNA or PAr_S19_assembly.RAST.CDS.6460 or PAr_S19_assembly.RAST.CDS.6460_mRNA or PAr_S19_assembly.RAST.CDS.81 or PAr_S19_assembly.RAST.CDS.81_mRNA)

10. L-Aspartate:2-oxoglutarate aminotransferase, EC 2.6.1.1
   2-Oxoglutarate + L-Aspartate <-> L-Glutamate + Oxaloacetate  (cytosol)
   Genes: (PAr_S19_assembly.RAST.CDS.111 or PAr_S19_assembly.RAST.CDS.1216 or PAr_S19_assembly.RAST.CDS.1928 or PAr_S19_assembly.RAST.CDS.1928_mRNA or PAr_S19_assembly.RAST.CDS.193 or PAr_S19_assembly.RAST.CDS.193_mRNA or PAr_S19_assembly.RAST.CDS.195 or PAr_S19_assembly.RAST.CDS.2123 or PAr_S19_assembly.RAST.CDS.230 or PAr_S19_assembly.RAST.CDS.230_mRNA or PAr_S19_assembly.RAST.CDS.238 or PAr_S19_assembly.RAST.CDS.238_mRNA or PAr_S19_assembly.RAST.CDS.2399 or PAr_S19_assembly.RAST.CDS.2399_mRNA or PAr_S19_assembly.RAST.CDS.255 or PAr_S19_assembly.RAST.CDS.255_mRNA or PAr_S19_assembly.RAST.CDS.3107 or PAr_S19_assembly.RAST.CDS.3870 or PAr_S19_assembly.RAST.CDS.390 or PAr_S19_assembly.RAST.CDS.390_mRNA or PAr_S19_assembly.RAST.CDS.4546 or PAr_S19_assembly.RAST.CDS.5017 or PAr_S19_assembly.RAST.CDS.5017_mRNA or PAr_S19_assembly.RAST.CDS.5348 or PAr_S19_assembly.RAST.CDS.6334 or PAr_S19_assembly.RAST.CDS.6334_mRNA) or PAr_S19_assembly.RAST.CDS.1728 or (PAr_S19_assembly.RAST.CDS.3390 or PAr_S19_assembly.RAST.CDS.3390_mRNA) or (PAr_S19_assembly.RAST.CDS.3802 or PAr_S19_assembly.RAST.CDS.3802_mRNA)

11. L-Glutamate:NADP+ oxidoreductase (transaminating), EC 1.4.1.13
   NADP + 2 L-Glutamate <-> NADPH + 2-Oxoglutarate + L-Glutamine + H+  (cytosol)
   Genes: (PAr_S19_assembly.RAST.CDS.2758 or PAr_S19_assembly.RAST.CDS.2758_mRNA) and (PAr_S19_assembly.RAST.CDS.1177 or PAr_S19_assembly.RAST.CDS.1177_mRNA or PAr_S19_assembly.RAST.CDS.2759 or PAr_S19_assembly.RAST.CDS.2759_mRNA or PAr_S19_assembly.RAST.CDS.3448 or PAr_S19_assembly.RAST.CDS.3448_mRNA or PAr_S19_assembly.RAST.CDS.3746 or PAr_S19_assembly.RAST.CDS.3746_mRNA or PAr_S19_assembly.RAST.CDS.4013 or PAr_S19_assembly.RAST.CDS.4013_mRNA or PAr_S19_assembly.RAST.CDS.4699 or PAr_S19_assembly.RAST.CDS.4699_mRNA or PAr_S19_assembly.RAST.CDS.532 or PAr_S19_assembly.RAST.CDS.532_mRNA or PAr_S19_assembly.RAST.CDS.551 or PAr_S19_assembly.RAST.CDS.551_mRNA or PAr_S19_assembly.RAST.CDS.6460 or PAr_S19_assembly.RAST.CDS.6460_mRNA or PAr_S19_assembly.RAST.CDS.81 or PAr_S19_assembly.RAST.CDS.81_mRNA)

12. L-Glutamine amidohydrolase, EC 3.5.1.2, 3.5.1.38, 6.3.5.4
   H2O + L-Glutamine -> NH3 + L-Glutamate  (cytosol)
   Genes: (PAr_S19_assembly.RAST.CDS.5768 or PAr_S19_assembly.RAST.CDS.5768_mRNA) and (PAr_S19_assembly.RAST.CDS.5538 or PAr_S19_assembly.RAST.CDS.5538_mRNA) and (PAr_S19_assembly.RAST.CDS.5539 or PAr_S19_assembly.RAST.CDS.5539_mRNA)

13. L-Asparagine amidohydrolase, EC 3.5.1.1, 3.5.1.38
   H2O + L-Asparagine -> NH3 + L-Aspartate  (cytosol)
   Genes: (PAr_S19_assembly.RAST.CDS.1221 or PAr_S19_assembly.RAST.CDS.1221_mRNA) or (PAr_S19_assembly.RAST.CDS.1800 or PAr_S19_assembly.RAST.CDS.1800_mRNA)

14. L-Aspartic acid:oxygen oxidoreductase (deaminating), EC 1.4.3.16, 1.4.3.2
   H2O + O2 + L-Aspartate -> NH3 + H2O2 + Oxaloacetate  (cytosol)
   Genes: PAr_S19_assembly.RAST.CDS.421 or PAr_S19_assembly.RAST.CDS.421_mRNA

15. aspartate racemase, EC 5.1.1.13
   L-Aspartate <-> D-Aspartate  (cytosol)
   Genes: PAr_S19_assembly.RAST.CDS.3742 or PAr_S19_assembly.RAST.CDS.3742_mRNA

16. L-Citrulline:L-aspartate ligase (AMP-forming), EC 6.3.4.5
   ATP + L-Aspartate + Citrulline -> PPi + AMP + 2 H+ + L-Argininosuccinate  (cytosol)
   Genes: PAr_S19_assembly.RAST.CDS.5605 or PAr_S19_assembly.RAST.CDS.5605_mRNA

17. 2 Nomega L argininosuccinate arginine lyase fumarate forming, EC 4.3.2.1
   L-Argininosuccinate <-> L-Arginine + Fumarate  (cytosol)
   Genes: PAr_S19_assembly.RAST.CDS.1377 or PAr_S19_assembly.RAST.CDS.1377_mRNA or PAr_S19_assembly.RAST.CDS.6129 or PAr_S19_assembly.RAST.CDS.6129_mRNA

18. L-Aspartate ammonia-lyase, EC 3.5.1.38, 4.3.1.1
   L-Aspartate <-> NH3 + Fumarate  (cytosol)
   Genes: PAr_S19_assembly.RAST.CDS.1223 or PAr_S19_assembly.RAST.CDS.1223_mRNA

19. Succinate-semialdehyde:NADP+ oxidoreductase, EC 1.2.1.16, 1.2.1.79
   H2O + NADP + 4-Oxobutanoate -> NADPH + Succinate + 2 H+  (cytosol)
   Genes: PAr_S19_assembly.RAST.CDS.1878 or PAr_S19_assembly.RAST.CDS.1878_mRNA or PAr_S19_assembly.RAST.CDS.1980 or PAr_S19_assembly.RAST.CDS.1980_mRNA or PAr_S19_assembly.RAST.CDS.2028 or PAr_S19_assembly.RAST.CDS.2028_mRNA or PAr_S19_assembly.RAST.CDS.226 or PAr_S19_assembly.RAST.CDS.226_mRNA or PAr_S19_assembly.RAST.CDS.2979 or PAr_S19_assembly.RAST.CDS.2979_mRNA

20. Succinate-semialdehyde:NAD+ oxidoreductase, EC 1.2.1.16, 1.2.1.24
   H2O + NAD + 4-Oxobutanoate -> NADH + Succinate + 2 H+  (cytosol)
   Genes: PAr_S19_assembly.RAST.CDS.2266 or PAr_S19_assembly.RAST.CDS.301

Genes: PAr_S19_assembly.RAST.CDS.1878, PAr_S19_assembly.RAST.CDS.1878_mRNA, PAr_S19_assembly.RAST.CDS.1980, PAr_S19_assembly.RAST.CDS.1980_mRNA, PAr_S19_assembly.RAST.CDS.2028, PAr_S19_assembly.RAST.CDS.2028_mRNA, PAr_S19_assembly.RAST.CDS.226, PAr_S19_assembly.RAST.CDS.226_mRNA, PAr_S19_assembly.RAST.CDS.2979, PAr_S19_assembly.RAST.CDS.2979_mRNA, PAr_S19_assembly.RAST.CDS.421, PAr_S19_assembly.RAST.CDS.421_mRNA, PAr_S19_assembly.RAST.CDS.3366, PAr_S19_assembly.RAST.CDS.3366_mRNA, PAr_S19_assembly.RAST.CDS.2609, PAr_S19_assembly.RAST.CDS.2609_mRNA, PAr_S19_assembly.RAST.CDS.3473, PAr_S19_assembly.RAST.CDS.3473_mRNA, PAr_S19_assembly.RAST.CDS.1377, PAr_S19_assembly.RAST.CDS.1377_mRNA, PAr_S19_assembly.RAST.CDS.6129, PAr_S19_assembly.RAST.CDS.6129_mRNA, PAr_S19_assembly.RAST.CDS.1148, PAr_S19_assembly.RAST.CDS.1148_mRNA, PAr_S19_assembly.RAST.CDS.5352, PAr_S19_assembly.RAST.CDS.1990, PAr_S19_assembly.RAST.CDS.1990_mRNA, PAr_S19_assembly.RAST.CDS.2978, PAr_S19_assembly.RAST.CDS.897, PAr_S19_assembly.RAST.CDS.897_mRNA, PAr_S19_assembly.RAST.CDS.3742, PAr_S19_assembly.RAST.CDS.3742_mRNA, PAr_S19_assembly.RAST.CDS.2266, PAr_S19_assembly.RAST.CDS.301, PAr_S19_assembly.RAST.CDS.2827, PAr_S19_assembly.RAST.CDS.2827_mRNA, PAr_S19_assembly.RAST.CDS.1457, PAr_S19_assembly.RAST.CDS.1457_mRNA, PAr_S19_assembly.RAST.CDS.1459, PAr_S19_assembly.RAST.CDS.1459_mRNA, PAr_S19_assembly.RAST.CDS.2686, PAr_S19_assembly.RAST.CDS.2686_mRNA, PAr_S19_assembly.RAST.CDS.3251, PAr_S19_assembly.RAST.CDS.3251_mRNA, PAr_S19_assembly.RAST.CDS.375, PAr_S19_assembly.RAST.CDS.375_mRNA, PAr_S19_assembly.RAST.CDS.4989, PAr_S19_assembly.RAST.CDS.4989_mRNA, PAr_S19_assembly.RAST.CDS.5714, PAr_S19_assembly.RAST.CDS.5714_mRNA, PAr_S19_assembly.RAST.CDS.6153, PAr_S19_assembly.RAST.CDS.6153_mRNA, PAr_S19_assembly.RAST.CDS.6463, PAr_S19_assembly.RAST.CDS.6463_mRNA, PAr_S19_assembly.RAST.CDS.659, PAr_S19_assembly.RAST.CDS.659_mRNA, PAr_S19_assembly.RAST.CDS.5768, PAr_S19_assembly.RAST.CDS.5768_mRNA, PAr_S19_assembly.RAST.CDS.5538, PAr_S19_assembly.RAST.CDS.5538_mRNA, PAr_S19_assembly.RAST.CDS.5539, PAr_S19_assembly.RAST.CDS.5539_mRNA, PAr_S19_assembly.RAST.CDS.2758, PAr_S19_assembly.RAST.CDS.2758_mRNA, PAr_S19_assembly.RAST.CDS.1177, PAr_S19_assembly.RAST.CDS.1177_mRNA, PAr_S19_assembly.RAST.CDS.2759, PAr_S19_assembly.RAST.CDS.2759_mRNA, PAr_S19_assembly.RAST.CDS.3448, PAr_S19_assembly.RAST.CDS.3448_mRNA, PAr_S19_assembly.RAST.CDS.3746, PAr_S19_assembly.RAST.CDS.3746_mRNA, PAr_S19_assembly.RAST.CDS.4013, PAr_S19_assembly.RAST.CDS.4013_mRNA, PAr_S19_assembly.RAST.CDS.4699, PAr_S19_assembly.RAST.CDS.4699_mRNA, PAr_S19_assembly.RAST.CDS.532, PAr_S19_assembly.RAST.CDS.532_mRNA, PAr_S19_assembly.RAST.CDS.551, PAr_S19_assembly.RAST.CDS.551_mRNA, PAr_S19_assembly.RAST.CDS.6460, PAr_S19_assembly.RAST.CDS.6460_mRNA, PAr_S19_assembly.RAST.CDS.81, PAr_S19_assembly.RAST.CDS.81_mRNA, PAr_S19_assembly.RAST.CDS.111, PAr_S19_assembly.RAST.CDS.1216, PAr_S19_assembly.RAST.CDS.1928, PAr_S19_assembly.RAST.CDS.1928_mRNA, PAr_S19_assembly.RAST.CDS.193, PAr_S19_assembly.RAST.CDS.193_mRNA, PAr_S19_assembly.RAST.CDS.195, PAr_S19_assembly.RAST.CDS.2123, PAr_S19_assembly.RAST.CDS.230, PAr_S19_assembly.RAST.CDS.230_mRNA, PAr_S19_assembly.RAST.CDS.238, PAr_S19_assembly.RAST.CDS.238_mRNA, PAr_S19_assembly.RAST.CDS.2399, PAr_S19_assembly.RAST.CDS.2399_mRNA, PAr_S19_assembly.RAST.CDS.255, PAr_S19_assembly.RAST.CDS.255_mRNA, PAr_S19_assembly.RAST.CDS.3107, PAr_S19_assembly.RAST.CDS.3870, PAr_S19_assembly.RAST.CDS.390, PAr_S19_assembly.RAST.CDS.390_mRNA, PAr_S19_assembly.RAST.CDS.4546, PAr_S19_assembly.RAST.CDS.5017, PAr_S19_assembly.RAST.CDS.5017_mRNA, PAr_S19_assembly.RAST.CDS.5348, PAr_S19_assembly.RAST.CDS.6334, PAr_S19_assembly.RAST.CDS.6334_mRNA, PAr_S19_assembly.RAST.CDS.1728, PAr_S19_assembly.RAST.CDS.3390, PAr_S19_assembly.RAST.CDS.3390_mRNA, PAr_S19_assembly.RAST.CDS.3802, PAr_S19_assembly.RAST.CDS.3802_mRNA, PAr_S19_assembly.RAST.CDS.5605, PAr_S19_assembly.RAST.CDS.5605_mRNA, PAr_S19_assembly.RAST.CDS.1221, PAr_S19_assembly.RAST.CDS.1221_mRNA, PAr_S19_assembly.RAST.CDS.1800, PAr_S19_assembly.RAST.CDS.1800_mRNA, PAr_S19_assembly.RAST.CDS.1223, PAr_S19_assembly.RAST.CDS.1223_mRNA, PAr_S19_assembly.RAST.CDS.4176